One subsystem of AGORA2 Campylobacter coli H9, a genome-scale metabolic model of Campylobacter coli H9, version 2.01: 30 reactions and 36 genes.

1. 1-Pyrroline-4-hydroxy-2-carboxylate aminohydrolase (decyclizing), EC 3.5.4.22
   1-Pyrroline-4-hydroxy-2-carboxylate + H2O + H+ ⇌ 2,5-Dioxopentanoate + Ammonium  (cytosol)
   Genes: CCO94_RS04615

2. 5-deoxyadenosine nuclosidase
   5-Deoxyadenosine + H2O → 5-deoxyribose + Adenine  (cytosol)

3. N-acetylornithine carbamoyltransferase, EC 2.1.3.9
   N(2)-acetyl-L-ornithine + Carbamoyl phosphate → N-Acetyl-L-citrulline + phosphate  (cytosol)
   Genes: CCO94_RS04755 or tkt [WP_002797823.1]

4. acetylornithine transaminase, EC 2.6.1.11
   N(2)-acetyl-L-ornithine + 2-Oxoglutarate ⇌ 2-acetamido-5-oxopentanoate + L-glutamate  (cytosol)
   Genes: WP_002831125.1 or CCO94_RS00895

5. glutamate 5-kinase, EC 2.7.2.11
   ATP + L-glutamate → ADP + L-Glutamate 5-phosphate  (cytosol)
   Genes: proB [WP_002779409.1] or CCO94_RS00610

6. Glutamate-5-semialdehyde dehydrogenase, reversible, EC 1.2.1.41
   L-Glutamate 5-phosphate + H+ + NADPH ⇌ L-Glutamate 5-semialdehyde + NADP+ + phosphate  (cytosol)
   Genes: CCO94_RS01545

7. ornithine transacetylase, EC 2.3.1.35
   N(2)-acetyl-L-ornithine + L-glutamate ⇌ N-acetyl-L-glutamate(2-) + Ornithine  (cytosol)

8. acetylglutamate kinase, EC 2.7.2.8
   N-acetyl-L-glutamate(2-) + ATP → N-acetyl-L-gamma-glutamyl phosphate(3-) + ADP  (cytosol)
   Genes: (argB [WP_002781872.1] or CCO94_RS00900) or (argB [WP_002781872.1] or CCO94_RS00900)

9. L-Arginine:glycine amidinotransferase
   4-Aminobutanoate + L-arginine ⇌ 4-Guanidinobutanoate + Ornithine  (cytosol)
   Genes: CCO94_RS07685 or FOC43_RS06105 [WP_002778066.1]

10. Adenosylmethionine Decarboxylase, EC 4.1.1.50
   S-Adenosyl-L-methionine + H+ → S-Adenosylmethioninamine + CO2  (cytosol)

11. allophanate hydrolase, EC 3.5.1.54
   Allophanate + H2O + 3 H+ → 2 CO2 + 2 Ammonium  (cytosol)
   Genes: (FOC43_RS08495 [WP_002790390.1] or WP_002844854.1) or (CCO94_RS05310 and CCO94_RS05305)

12. amidase, EC 3.5.1.4
   4-Guanidinobutanamide + H2O → 4-Guanidinobutanoate + Ammonium  (cytosol)
   Genes: CCO94_RS02080 or CCO94_RS01905

13. amidase, EC 3.5.1.4
   H2O + 2-Phenylacetamide → Ammonium + phenylacetate  (cytosol)
   Genes: CCO94_RS01905 or CCO94_RS02080

14. amidase, EC 3.5.1.4
   Acetamide + H2O → Acetate + Ammonium  (cytosol)
   Genes: CCO94_RS02080 or CCO94_RS01905

15. amidase, EC 3.5.1.4
   Acrylamide + H2O → acrylate + Ammonium  (cytosol)
   Genes: CCO94_RS02080 or CCO94_RS01905

16. arginine decarboxylase, EC 4.1.1.19
   L-arginine + H+ → agmatinium(2+) + CO2  (cytosol)
   Genes: speA [WP_002776646.1] or CCO94_RS00150

17. Agmantine deiminase, EC 3.5.3.12
   agmatinium(2+) + H2O → N-Carbamoylputrescine + Ammonium  (cytosol)
   Genes: CCO94_RS01915

18. Creatinine iminohydrolase
   creatinine + H2O + H+ ⇌ N-Methylhydantoin + Ammonium  (cytosol)
   Genes: CCO94_RS00580 or ribA [WP_002778984.1] or CCO94_RS03395

19. L-Erythro-4-Hydroxyglutamate:2-Oxoglutarate Aminotransferase, EC 2.6.1.1
   2-Oxoglutarate + erythro-4-hydroxy-L-glutamate(1-) → 4-hydroxy-2-oxoglutarate(2-) + L-glutamate  (cytosol)
   Genes: CCO94_RS06980 or FOC43_RS03865 [WP_002780059.1] or CCO94_RS02690 or WP_002778622.1

20. gamma-glutamyl-gamma aminobutyric acid dehydrogenase, EC 1.2.1.-
   gamma-glutamyl-gamma-butyraldehyde + H2O + NADP+ ⇌ gamma-glutamyl-gamma aminobutyric acid + 2 H+ + NADPH  (cytosol)
   Genes: FOC43_RS02545 [WP_002779054.1] or CCO94_RS03900

21. Gamma-glutamyl-gamma aminobutyric acid dehydrogenase, NAD, EC 1.2.1.-
   gamma-glutamyl-gamma-butyraldehyde + H2O + NAD+ ⇌ gamma-glutamyl-gamma aminobutyric acid + 2 H+ + NADH  (cytosol)
   Genes: CCO94_RS03900 or FOC43_RS02545 [WP_002779054.1]

22. Glutathionylspermidine synthetase, EC 6.3.1.8
   ATP + Reduced glutathione + Spermidine → ADP + Glutathionylspermidine + H+ + phosphate  (cytosol)
   Genes: FOC43_RS05605 [WP_002797309.1]

23. S-Adenosyl-L-methionine:[myelin-basic-protein]-arginine N-omega methyltransferase
   S-Adenosyl-L-methionine + [Myeline basic protein] L-arginine ⇌ S-Adenosyl-L-homocysteine + H+ + [Myeline basic protein] N(omega)-methyl-L-arginine  (cytosol)
   Genes: FOC43_RS04910 [WP_002782930.1]

24. methylthioadenosine nucleosidase, EC 3.2.2.16
   5-Methylthioadenosine + H2O → 5-Methylthio-D-ribose + Adenine  (cytosol)

25. L-ProlineNADP+ 5-oxidoreductase, EC 1.5.1.2
   NADP+ + L-proline ⇌ 1-Pyrroline-5-carboxylate + 2 H+ + NADPH  (cytosol)
   Genes: CCO94_RS04175 or WP_002780246.1

26. L-ProlineNAD+ 5-Oxidoreductase, EC 1.5.1.2, 1.5.99.8
   NAD+ + L-proline → 1-Pyrroline-5-carboxylate + 2 H+ + NADH  (cytosol)
   Genes: WP_002780246.1 or CCO94_RS04175

27. Proline Dehydrogenase, EC 1.5.-.-, 1.5.99.8
   FAD + L-proline → 1-Pyrroline-5-carboxylate + FADH2 + H+  (cytosol)
   Genes: CCO94_RS04420

28. Proline dehydrogenase (trans-4-Hydroxy-L-proline), EC 1.5.99.8
   trans-4-hydroxy-L-proline + FAD ⇌ L-1-Pyrroline-3-hydroxy-5-carboxylate + FADH2 + H+  (cytosol)
   Genes: CCO94_RS04420

29. Spermidine:putrescine 4-aminobutyltransferase
   Putrescine + Spermidine ⇌ trimethylenediaminium + Homospermidine  (cytosol)
   Genes: WP_002783521.1

30. urease, EC 3.5.1.5
   H2O + 2 H+ + Urea → CO2 + 2 Ammonium  (cytosol)
   Genes: CCO94_RS01905

Genes: CCO94_RS04615, argB, CCO94_RS00900, CCO94_RS04755, tkt, WP_002831125.1, CCO94_RS00895, CCO94_RS01915, FOC43_RS08495, WP_002844854.1, CCO94_RS05310, CCO94_RS05305, CCO94_RS02080, CCO94_RS01905, CCO94_RS07685, FOC43_RS06105, speA, CCO94_RS00150, CCO94_RS00580, ribA, CCO94_RS03395, CCO94_RS06980, FOC43_RS03865, CCO94_RS02690, WP_002778622.1, CCO94_RS01545, FOC43_RS02545, CCO94_RS03900, proB, CCO94_RS00610, FOC43_RS05605, FOC43_RS04910, CCO94_RS04175, WP_002780246.1, CCO94_RS04420, WP_002783521.1

Subsystem: Arginine and proline metabolism